One subsystem of Model Exported from COBRA Toolbox (emilpaulitz/PCM), a genome-scale metabolic model of an organism or community that the file does not name: 4 reactions.

1. L-asparagine amidohydrolase, EC 3.5.1.1, 3.5.1.38, 3.5.5.4
   H2O, water + L-Asparagine + 0.447296 prot_standard -> Aspartate + Ammonia  (chloroplast)
   Note: Evidence and GPR from Uniprot or BRENDA

2. L-asparagine hydro-lyase (3-cyanoalanine-forming), EC 3.5.5.4, 4.2.1.65
   H2O, water + 3-Cyano-L-alanine + 0.447296 prot_standard -> L-Asparagine  (chloroplast)
   Note: Evidence and GPR from Uniprot or BRENDA

3. L-cysteine hydrogen-sulfide-lyase (adding HCN), EC 4.4.1.9
   Cysteine + Hydrogen cyanide + 0.447296 prot_standard -> H+, proton + 3-Cyano-L-alanine + Hydrosulfide  (chloroplast)
   Note: Evidence and GPR from Uniprot or BRENDA

4. L-cysteine hydrogen-sulfide-lyase (adding HCN) (reversible), EC 4.4.1.9
   H+, proton + 3-Cyano-L-alanine + Hydrosulfide + 0.447296 prot_standard -> Cysteine + Hydrogen cyanide  (chloroplast)
   Note: Evidence and GPR from Uniprot or BRENDA

Subsystem: Cyanoamino acid metabolism